1341.5 (emmamglass/ProbioticsAndWomensHealth): Starch and sucrose metabolism
Organism: Streptococcus ratti
15 reactions and 23 genes.
The model file names no subsystems; reactions are grouped by the subsystem or pathway that their identifiers have in BiGG, VMH, KEGG or MetaCyc, so a group may be only a fragment of its pathway.
Gene identifiers with a prefix, such as stb:SGPB_0707, appear to be sequence matches in KEGG and can belong to other species.

1. beta-D-Glucose 1-phosphate 1,6-phosphomutase (rxn01967_c), EC 5.4.2.6
   beta-D-Glucose 1-phosphate ⇌ beta-D-Glucose 6-phosphate  (cytosol)
   Genes: stb:SGPB_0707 or ste:STER_0426

2. R06212 (rxn15604_c), EC 2.7.1.69
   Sucrose + Protein N-pros-phosphohistidine ⇌ 6-Phosphosucrose + Protein histidine  (cytosol)
   Genes: srat:FY406_04690 or bhk:B4U37_20805 or cpat:CLPA_c29830

3. Beta-Fructofuranosidase (rxn30018_c), EC 3.2.1.26
   H2O + 6-Phosphosucrose ⇌ D-glucose-6-phosphate + D-Fructose  (cytosol)
   Genes: kpj:N559_3834 or srat:FY406_04685 or srat:FY406_04675

4. Sucrose:Phosphate Alpha-D-Glucosyltransferase (rxn00577_c), EC 2.4.1.7
   Phosphate + Sucrose ⇌ D-Fructose + Glucose-1-phosphate  (cytosol)
   Genes: srat:FY406_01240

5. Adenosine Diphosphate Glucose Pyrophosphorylase (rxn19776_c), EC 2.7.7.27
   Glucose-1-phosphate + ATP → ADPglucose + PPi  (cytosol)
   Genes: srat:FY406_00165 or srat:FY406_00160

6. 1,4-alpha-D-Glucan:orthophosphate alpha-D-glucosyltransferase (rxn31426_c), EC 2.4.1.1
   Amylose + Glucose-1-phosphate ⇌ Starch + Phosphate  (cytosol)
   Genes: srat:FY406_00175 or srat:FY406_00150 or srat:FY406_00250 or srat:FY406_00255

7. Protein-N(pai)-phosphohistidine:sugar N(pai)-phosphotransferase (rxn15449_c), EC 2.7.1.69
   Maltose + Protein N-pros-phosphohistidine ⇌ maltose-6-phosphate + Protein histidine  (cytosol)
   Genes: srat:FY406_02135

8. rxn11965 (rxn11965_c), EC 2.7.1.69
   TRHL + Protein N-pros-phosphohistidine ⇌ Trehalose 6-phosphate + Protein histidine  (cytosol)
   Genes: srat:FY406_02100

9. Alpha,Alpha-Trehalose-6-Phosphate Phosphoglucohydrolase (rxn15073_c), EC 3.2.1.122
   H2O + Trehalose 6-phosphate ⇌ ALPHA-D-GLUCOSE + 6-O-phosphonato-alpha-D-glucopyranose  (cytosol)
   Genes: srat:FY406_02095

10. R06088 (rxn28256_c), EC 3.2.1.20, 3.2.1.26, 3.2.1.48
   H2O + Sucrose ⇌ ALPHA-D-GLUCOSE + FRUCTOSE  (cytosol)
   Genes: kpj:N559_3834 or srat:FY406_04685 or srat:FY406_04675 or laci:CW733_16145

11. Isomaltose 6-alpha-D-glucanohydrolase (rxn15233_c), EC 3.2.1.10
   Brachiose + H2O ⇌ beta-D-Glucose + ALPHA-D-GLUCOSE  (cytosol)
   Genes: cbe:Cbei_0735

12. Cellobiose Glucohydrolase (rxn33580_c), EC 3.2.1.21
   CELB + H2O ⇌ 2 beta-D-Glucose  (cytosol)
   Genes: noa:BKM31_32915 or now:GBF35_11770

13. maltose glucohydrolase (rxn32595_c), EC 3.2.1.20
   H2O + Maltose ⇌ 2 ALPHA-D-GLUCOSE  (cytosol)
   Genes: laci:CW733_16145

14. Hexokinase (rxn38344_c), EC 2.7.1.1, 2.7.1.4
   FRUCTOSE + ATP ⇌ ADP + H+ + 6-O-phosphonato-beta-D-fructofuranose  (cytosol)
   Genes: srat:FY406_04695

15. D-Glucoside glucohydrolase (rxn06403_c), EC 3.2.1.21
   D-Glucoside + H2O ⇌ ROH + D-Glucose  (cytosol)
   Genes: noa:BKM31_32915 or now:GBF35_11770